Cysteine Metabolism in an organism or community that the file does not name
Subsystem of Saldivar2024 - iAS473 - Methylacidiphilum fumariolicum - GEM (zoey-rw/soil_microbe_GEMs), a genome-scale metabolic model of an organism or community that the file does not name. It holds 6 reactions and 8 genes.
The model file names no subsystems; reactions are grouped by the subsystem or pathway that their identifiers have in BiGG, VMH, KEGG or MetaCyc, so a group may be only a fragment of its pathway.

- adenosine 5'-phosphosulfate + ATP <=> ADP + 3'-phosphoadenylyl-sulfate + H+ in the cytosol. Adenylyl-sulfate kinase (EC 2.7.1.25), encoded by cysC. Rhea 24155; KEGG R00509; MetaNetX MNXR190488.
- 3'-phosphoadenylyl-sulfate + a reduced thioredoxin <=> an oxidized thioredoxin + 2 H+ + sulfite + adenosine 3',5'-bisphosphate in the cytosol. Phosphoadenylyl-sulfate reductase (thioredoxin) (EC 1.8.4.8), encoded by KZZ20_RS05815. Rhea 11727; KEGG R02021; MetaNetX MNXR145905.
- 3 NADPH + 5 H+ + sulfite => hydrogen sulfide + 3 NADP+ + 3 H2O in the cytosol. Sulfite reductase (NADPH2) (EC 1.8.1.2), encoded by KZZ20_RS07740 and KZZ20_RS01755. Rhea 13803; KEGG R00858; MetaNetX MNXR104650.
- O-acetyl-L-serine + hydrogen sulfide => acetate + L-cysteine + H+ in the cytosol. Cysteine synthase (EC 2.5.1.47), encoded by cysK. Rhea 14832; KEGG R00897; MetaNetX MNXR97007.
- acetyl-CoA + L-serine => O-acetyl-L-serine + coenzyme A in the cytosol. Serine O-acetyltransferase (EC 2.3.1.30), encoded by KZZ20_RS05335. Rhea 24560; KEGG R00586; MetaNetX MNXR188826.
- Hydrogen cyanide + Mercaptopyruvate <=> H+ + pyruvate + Thiocyanate in the cytosol. 3-mercaptopyruvate sulfurtransferase (EC 2.8.1.2), encoded by KZZ20_RS05915 or KZZ20_RS09840. Rhea 21740.0; KEGG R03106; MetaNetX MNXR138585.

Genes: cysK, KZZ20_RS07740, KZZ20_RS01755, KZZ20_RS05815, cysC, KZZ20_RS05335, KZZ20_RS05915, KZZ20_RS09840